KBase model GCF_000214825.1: Terpenoid backbone biosynthesis
Organism: Thiomicrospira cyclica ALM1
9 reactions and 5 genes.
The model file names no subsystems; reactions are grouped by the subsystem or pathway that their identifiers have in BiGG, VMH, KEGG or MetaCyc, so a group may be only a fragment of its pathway.

- 2 NADPH + 2 H+ + HMG-CoA => 2 NADP + CoA + Mevalonic acid in the cytosol. (R)-Mevalonate:NADP+ oxidoreductase (CoA acylating) (EC 1.1.1.34), no gene assigned.
- ATP + Mevalonic acid => ADP + H+ + 5-phosphomevalonate in the cytosol. ATP:(R)-mevalonate 5-phosphotransferase (EC 2.7.1.36), no gene assigned.
- ATP + H+ + 5-phosphomevalonate => ADP + 5-diphosphomevalonate in the cytosol. ATP:(R)-5-phosphomevalonate phosphotransferase (EC 2.7.4.2), no gene assigned.
- ATP + 5-diphosphomevalonate => ADP + Phosphate + CO2 + Isopentenyldiphosphate in the cytosol. ATP:(R)-5-diphosphomevalonate carboxy-lyase (adding ATP; isopentenyl-diphosphate-forming) (EC 4.1.1.33), encoded by THICY_RS07185.
- Isopentenyldiphosphate + Farnesyldiphosphate => PPi + H+ + Geranylgeranyl diphosphate in the cytosol. trans,trans-Farnesyl-diphosphate:isopentenyl-diphosphate farnesyltranstransferase (EC 2.5.1.29), encoded by THICY_RS00855.
- Isopentenyldiphosphate <=> DMAPP in the cytosol. Isopentenyl-diphosphate delta3-delta2-isomerase (EC 5.3.3.2), encoded by THICY_RS07165.
- Isopentenyldiphosphate + DMAPP => PPi + H+ + Geranyldiphosphate in the cytosol. Dimethylallyl-diphosphate:isopentenyl-diphosphate (EC 2.5.1.1), encoded by THICY_RS00855 and THICY_RS05255.
- Isopentenyldiphosphate + Geranyldiphosphate => PPi + H+ + Farnesyldiphosphate in the cytosol. Geranyl-diphosphate:isopentenyl-diphosphate geranyltrans-transferase (EC 2.5.1.10), encoded by THICY_RS05255 and THICY_RS00855.
- 8 Isopentenyldiphosphate + Farnesyldiphosphate <=> 8 PPi + 8 H+ + Bactoprenyl diphosphate in the cytosol. Undecaprenyl diphosphate synthase (EC 2.5.1.31), encoded by THICY_RS04940.

Genes: THICY_RS00855, THICY_RS07165, THICY_RS07185, THICY_RS05255, THICY_RS04940